One subsystem of 1321783.0 (lanl/friendlyNets), a genome-scale metabolic model of Peptostreptococcaceae bacterium oral taxon 113: 3 reactions and 1 gene.
The model file names no subsystems; reactions are grouped by the subsystem or pathway that their identifiers have in BiGG, VMH, KEGG or MetaCyc, so a group may be only a fragment of its pathway.

- H2O + NAD + NH3 ⇌ Hydroxylamine + NADH + 2 H+ in the cytosol. ammonia:NAD+ oxidoreductase (EC 1.7.1.10, 1.7.99.1), encoded by ERJ84759.1.
- Carbamate + 2 H+ → CO2 + NH3 in the cytosol. carbamate hydro-lyase (EC 3.5.1.110, 4.2.1.104), no gene assigned.
- 6 Cytochrome c2+ + 8 H+ + Nitrite → 6 Cytochrome c3+ + 2 H2O + NH3 in the cytosol. ammonia:ferricytochrome-c oxidoreductase (EC 1.7.2.2), no gene assigned.

Subsystem: Nitrogen metabolism